SRR9220674.asm1 (Gibbons-Lab/2021_microbiome_course_data): Purine and Pyrimidine Biosynthesis
Organism: an organism or community that the file does not name
29 reactions and 28 genes.
The model file names no subsystems; reactions are grouped by the subsystem or pathway that their identifiers have in BiGG, VMH, KEGG or MetaCyc, so a group may be only a fragment of its pathway.

- L-Aspartate + GTP + IMP => N6-(1,2-Dicarboxyethyl)-AMP + GDP + 2 H+ + Phosphate in the cytosol. Adenylosuccinate synthase (EC 6.3.4.4), encoded by k141_56_52.
- N6-(1,2-Dicarboxyethyl)-AMP <=> AMP + Fumarate in the cytosol. Adenylsuccinate lyase (EC 4.3.2.2), encoded by k141_24_29.
- (S)-2-[5-Amino-1-(5-phospho-D-ribosyl)imidazole-4-carboxamido]succinate <=> 5-Amino-1-(5-Phospho-D-ribosyl)imidazole-4-carboxamide + Fumarate in the cytosol. Adenylosuccinate lyase (EC 4.3.2.2), encoded by k141_24_29.
- 10-Formyltetrahydrofolate + 5-Amino-1-(5-Phospho-D-ribosyl)imidazole-4-carboxamide <=> 5-Formamido-1-(5-phospho-D-ribosyl)imidazole-4-carboxamide + 5,6,7,8-Tetrahydrofolate in the cytosol. Phosphoribosylaminoimidazolecarboxamide formyltransferase (EC 2.1.2.3), encoded by k141_74_32.
- H2O + IMP <=> 5-Formamido-1-(5-phospho-D-ribosyl)imidazole-4-carboxamide in the cytosol. IMP cyclohydrolase (EC 2.1.2.3, 3.5.4.10), encoded by k141_74_32.
- 10-Formyltetrahydrofolate + N1-(5-Phospho-D-ribosyl)glycinamide <=> N2-Formyl-N1-(5-phospho-D-ribosyl)glycinamide + H+ + 5,6,7,8-Tetrahydrofolate in the cytosol. Phosphoribosylglycinamide formyltransferase (EC 2.1.2.2), encoded by k141_56_39 or k141_56_51.
- ATP + N2-Formyl-N1-(5-phospho-D-ribosyl)glycinamide + L-Glutamine + H2O => ADP + 2-(Formamido)-N1-(5-phospho-D-ribosyl)acetamidine + L-Glutamate + 2 H+ + Phosphate in the cytosol. Phosphoribosylformylglycinamidine synthase (EC 6.3.5.3), encoded by k141_32_22.
- ATP + 2-(Formamido)-N1-(5-phospho-D-ribosyl)acetamidine => ADP + 5-amino-1-(5-phospho-D-ribosyl)imidazole + H+ + Phosphate in the cytosol. Phosphoribosylaminoimidazole synthase (EC 6.3.3.1), encoded by k141_56_40 or k141_56_51.
- 5-amino-1-(5-phospho-D-ribosyl)imidazole + ATP + Bicarbonate => 5-phosphoribosyl-5-carboxyaminoimidazole + ADP + H+ + Phosphate in the cytosol. Phosphoribosylaminoimidazole carboxylase (EC 6.3.4.18), encoded by k141_53_18 or k141_56_45.
- 5-amino-1-(5-phospho-D-ribosyl)imidazole-4-carboxylate <=> 5-phosphoribosyl-5-carboxyaminoimidazole in the cytosol. Phosphoribosylaminoimidazole carboxylase (mutase rxn) (EC 5.4.99.18), encoded by k141_53_18 or k141_56_45.
- (S)-Dihydroorotate + Fumarate => Orotate + Succinate in the cytosol. Fumarate dependent DHORD (EC 1.3.98.1), encoded by k141_63_129.
- Orotidine 5'-phosphate + Diphosphate <=> Orotate + 5-Phospho-alpha-D-ribose 1-diphosphate in the cytosol. Orotate phosphoribosyltransferase (EC 2.4.2.10), encoded by k141_65_3.
- L-Glutamine + H2O + 5-Phospho-alpha-D-ribose 1-diphosphate => L-Glutamate + Diphosphate + 5-Phospho-beta-D-ribosylamine in the cytosol. Glutamine phosphoribosyldiphosphate amidotransferase (EC 2.4.2.14), encoded by k141_56_41.
- ATP + Glycine + 5-Phospho-beta-D-ribosylamine <=> ADP + N1-(5-Phospho-D-ribosyl)glycinamide + H+ + Phosphate in the cytosol. Phosphoribosylglycinamide synthase (EC 6.3.4.13), encoded by k141_56_51.
- ATP + Formate + N1-(5-Phospho-D-ribosyl)glycinamide => ADP + N2-Formyl-N1-(5-phospho-D-ribosyl)glycinamide + H+ + Phosphate in the cytosol. GAR transformylase-T (EC 2.1.2.-), encoded by k141_56_39.
- L-Aspartate + Carbamoyl phosphate => N-Carbamoyl-L-aspartate + H+ + Phosphate in the cytosol. Aspartate carbamoyltransferase (EC 2.1.3.2), encoded by k141_56_46 or k141_56_47 or k141_63_126 or (k141_63_126 and k141_63_127).
- (S)-Dihydroorotate + H2O <=> N-Carbamoyl-L-aspartate + H+ in the cytosol. Dihydroorotase (EC 3.5.2.3), encoded by k141_56_47 or k141_63_126 or k141_63_127.
- ATP + L-Glutamine + H2O + UTP => ADP + CTP + L-Glutamate + 2 H+ + Phosphate in the cytosol. CTP synthase (glutamine) (EC 6.3.4.2), encoded by k141_27_37.
- (S)-Dihydroorotate + Ubiquinone-8 => Orotate + Ubiquinol-8 in the cytosol. Dihydoorotic acid dehydrogenase (quinone8), encoded by k141_56_29 or k141_63_129 or (k141_56_29 and k141_63_129).
- (S)-Dihydroorotate + Menaquinone 8 => Menaquinol 8 + Orotate in the cytosol. Dihydroorotic acid (menaquinone-8), encoded by k141_63_129 or (k141_56_29 and k141_63_129).
- (S)-Dihydroorotate + O2 => Hydrogen peroxide + Orotate in the cytosol. Dihydoorotic acid dehydrogenase  irreversible (EC 1.3.99.11), encoded by k141_63_129 or (k141_63_128 and k141_63_129).
- H2O + IMP + NAD+ => H+ + NADH + Xanthosine 5'-phosphate in the cytosol. IMP dehydrogenase (EC 1.1.1.205), encoded by k141_59_27.
- ATP + Ammonium + Xanthosine 5'-phosphate => AMP + GMP + 2 H+ + Diphosphate in the cytosol. GMP synthase (EC 6.3.5.2), encoded by k141_81_6.
- DATP + GMP <=> DADP + GDP in the cytosol. Guanylate kinase  GMPdATP (EC 2.7.4.8), encoded by k141_63_132.
- ATP + L-Glutamine + H2O + Xanthosine 5'-phosphate => AMP + L-Glutamate + GMP + 2 H+ + Diphosphate in the cytosol. GMP synthase (EC 6.3.5.2), encoded by k141_81_6.
- H+ + Orotidine 5'-phosphate => CO2 + UMP in the cytosol. Orotidine-5'-phosphate decarboxylase (EC 4.1.1.23), encoded by k141_63_130.
- 5-amino-1-(5-phospho-D-ribosyl)imidazole-4-carboxylate + L-Aspartate + ATP => (S)-2-[5-Amino-1-(5-phospho-D-ribosyl)imidazole-4-carboxamido]succinate + ADP + H+ + Phosphate in the cytosol. Phosphoribosylaminoimidazolesuccinocarboxamide synthase (EC 6.3.2.6), encoded by k141_24_34.
- Alpha-D-Ribose 5-phosphate + Uracil <=> H2O + Pseudouridine 5 phosphate in the cytosol. YUMP synthetase, encoded by k141_59_34 or k141_70_26 or (k141_36_7 and k141_66_27).
- H2O + NAD+ + Uracil <=> Barbiturate + H+ + NADH in the cytosol. MNXR70450, no gene assigned.

Genes: k141_24_29, k141_56_52, k141_74_32, k141_53_18, k141_56_45, k141_56_46, k141_56_47, k141_63_126, k141_63_127, k141_27_37, k141_56_29, k141_63_129, k141_63_128, k141_56_39, k141_56_51, k141_63_132, k141_56_41, k141_81_6, k141_59_27, k141_63_130, k141_65_3, k141_56_40, k141_24_34, k141_32_22, k141_59_34, k141_70_26, k141_36_7, k141_66_27